Cardiolipin Biosynthesis CL(16:0/16:1(9Z)/16:1(9Z)/18:2(9Z,12Z)) (SMP0098319, PW099342)

Organism: Drosophila melanogaster
Category: Metabolite Pathway / Metabolic

Description
Cardiolipin (CL) is an important component of the inner mitochondrial membrane where it constitutes about 20% of the total lipid composition. It is essential for the optimal function of numerous enzymes that are involved in mitochondrial energy metabolism (Wikipedia). Cardiolipin biosynthesis occurs mainly in the mitochondria, but there also exists an alternative synthesis route for CDP-diacylglycerol that takes place in the endoplasmic reticulum. This second route may supplement this pathway. All membrane-localized enzymes are coloured dark green in the image. First, dihydroxyacetone phosphate (or glycerone phosphate) from glycolysis is used by the cytosolic enzyme glycerol-3-phosphate dehydrogenase [NAD(+)] to synthesize sn-glycerol 3-phosphate. Second, the mitochondrial outer membrane enzyme glycerol-3-phosphate acyltransferase esterifies an acyl-group to the sn-1 position of sn-glycerol 3-phosphate to form 1-acyl-sn-glycerol 3-phosphate (lysophosphatidic acid or LPA). Third, the enzyme 1-acyl-sn-glycerol-3-phosphate acyltransferase converts LPA into phosphatidic acid (PA or 1,2-diacyl-sn-glycerol 3-phosphate) by esterifying an acyl-group to the sn-2 position of the glycerol backbone. PA is then transferred to the inner mitochondrial membrane to continue cardiolipin synthesis. Fourth, magnesium-dependent phosphatidate cytidylyltransferase catalyzes the conversion of PA into CDP-diacylglycerol. Fifth, CDP-diacylglycerol--glycerol-3-phosphate 3-phosphatidyltransferase synthesizes phosphatidylglycerophosphate (PGP). Sixth, phosphatidylglycerophosphatase and protein-tyrosine phosphatase dephosphorylates PGP to form phosphatidylglycerol (PG). Last, cardiolipin synthase catalyzes the synthesis of cardiolipin by transferring a phosphatidyl group from a second CDP-diacylglycerol to PG. It requires a divalent metal cation cofactor.

Reactions and transport
1. NADH + Dihydroxyacetone phosphate + Hydrogen Ion => NAD + Glycerol 3-phosphate; enzyme: Glycerol-3-phosphate dehydrogenase [NAD(+)], cytoplasmic (Gpdh)
2. Palmityl-CoA + Glycerol 3-phosphate => Coenzyme A + LPA(16:0/0:0); enzyme: BcDNA.GH07066 (mino)
3. LPA(16:0/0:0) + Palmitoleyl-CoA => Coenzyme A + PA(16:0/16:1(9Z)); enzyme: 1-acyl-sn-glycerol-3-phosphate acyltransferase (Agpat1)
4. Transport: PA(16:0/16:1(9Z)) [Mitochondrial Outer Membrane] => PA(16:0/16:1(9Z)) [Mitochondrial Inner Membrane]
5. Cytidine triphosphate + PA(16:0/16:1(9Z)) => CDP-DG(16:0/16:1(9Z)) + Pyrophosphate; enzyme: Phosphatidate cytidylyltransferase (CdsA-RA); EC 2.7.7.41
6. CDP-DG(16:0/16:1(9Z)) + Glycerol 3-phosphate => PGP(16:0/16:1(9Z)) + Cytidine monophosphate; enzyme: CDP-diacylglycerol--glycerol-3-phosphate 3-phosphatidyltransferase (PL D); EC 2.7.8.5
7. PGP(16:0/16:1(9Z)) + Water => PG(16:0/16:1(9Z)) + Phosphate; enzyme: Phosphatidylglycerophosphatase and protein-tyrosine phosphatase 1 (PTPMT1)
8. PG(16:0/16:1(9Z)) + CDP-DG(16:1(9Z)/18:2(9Z,12Z)) => Cytidine monophosphate + CL(16:0/16:1(9Z)/16:1(9Z)/18:2(9Z,12Z)); enzyme: Probable cardiolipin synthase (CMP-forming) (CLS)

Linked pathways
Glycolysis via Dihydroxyacetone phosphate

Proteins
Phosphatidate cytidylyltransferase (CdsA-RA, B6IDT4); BcDNA.GH07066 (mino, Q9Y137); 1-acyl-sn-glycerol-3-phosphate acyltransferase (Agpat1, Q9VYJ4); Glycerol-3-phosphate dehydrogenase [NAD(+)], cytoplasmic (Gpdh, Q9VML0); CDP-diacylglycerol--glycerol-3-phosphate 3-phosphatidyltransferase (PL D, Q9VE36); Phosphatidylglycerophosphatase and protein-tyrosine phosphatase 1 (PTPMT1, Q9VCI6); Probable cardiolipin synthase (CMP-forming) (CLS, Q9VBN4)

Metabolites
CDP-DG(16:0/16:1(9Z)); CDP-DG(16:1(9Z)/18:2(9Z,12Z)); CL(16:0/16:1(9Z)/16:1(9Z)/18:2(9Z,12Z)); Coenzyme A; Cytidine monophosphate; Cytidine triphosphate; Dihydroxyacetone phosphate; Glycerol 3-phosphate; Hydrogen Ion; LPA(16:0/0:0); NAD; NADH; PA(16:0/16:1(9Z)); PG(16:0/16:1(9Z)); PGP(16:0/16:1(9Z)); Palmitoleyl-CoA; Palmityl-CoA; Phosphate; Pyrophosphate; Water

References
PMID 21676256, PMID 22409430, PMID 21985965, PMID 10731132, PMID 12537568, PMID 12537572